Tryptophan metabolism in Campylobacter jejuni subsp jejuni LMG 23218
Subsystem of AGORA2 Campylobacter jejuni subsp jejuni LMG 23218, a genome-scale metabolic model of Campylobacter jejuni subsp jejuni LMG 23218, version 2.01. It holds 13 reactions and 17 genes.

1. 2-Aminomuconate Reductase, EC 1.5.1.-
   2-aminomuconate(2-) + H2O + H+ + NADPH => 2-oxoadipate(2-) + NADP+ + Ammonium  (cytosol)
   Genes: WP_002871854.1
   KEGG R01938; MetaNetX MNXR95807

2. anthranilate synthase, EC 4.1.3.27
   chorismate + L-glutamine => anthranilate + L-glutamate + H+ + Pyruvate  (cytosol)
   Genes: 889240.3.1232_1.peg or 889240.3.1233_2_5.peg
   MetaNetX MNXR32743

3. anthranilate phosphoribosyltransferase, EC 2.4.2.18
   anthranilate + 5-Phospho-alpha-D-ribose 1-diphosphate => Diphosphate + N-(5-Phospho-D-ribosyl)anthranilate  (cytosol)
   Genes: 889240.3.1233_2_5.peg
   MetaNetX MNXR68365

4. phosphoribosylanthranilate isomerase, EC 5.3.1.24
   N-(5-Phospho-D-ribosyl)anthranilate <=> 1-(2-Carboxyphenylamino)-1-deoxy-D-ribulose 5-phosphate  (cytosol)
   Genes: 889240.3.1234_6.peg
   MetaNetX MNXR4422

5. indole-3-glycerol-phosphate synthase, EC 4.1.1.48
   1-(2-Carboxyphenylamino)-1-deoxy-D-ribulose 5-phosphate + H+ => C-(3-Indolyl)-glycerol 3-phosphate + CO2 + H2O  (cytosol)
   Genes: 889240.3.65_9.peg
   MetaNetX MNXR3091

6. tryptophan synthase (indoleglycerol phosphate), EC 4.2.1.20
   C-(3-Indolyl)-glycerol 3-phosphate + L-serine => Glyceraldehyde 3-phosphate + H2O + L-tryptophan  (cytosol)
   Genes: 889240.3.1235_11.peg or 889240.3.1236_10.peg
   MetaNetX MNXR7565

7. (1S,2R)-1-C-(indol-3-yl)glycerol 3-phosphate, EC 4.2.1.20
   C-(3-Indolyl)-glycerol 3-phosphate <=> Glyceraldehyde 3-phosphate + Indole  (cytosol)
   Genes: (CJE102_RS02560 and CJE102_RS02565) or CJE102_RS06980
   MetaNetX MNXR9546

8. tryptophan synthase (indole), EC 4.2.1.122, 4.2.1.20
   Indole + L-serine => H2O + L-tryptophan  (cytosol)
   Genes: (CJE102_RS02565 and CJE102_RS02560) or CJE102_RS06980

9. anthranilate synthase 2, EC 4.1.3.27
   chorismate + Ammonium => anthranilate + H2O + H+ + Pyruvate  (cytosol)
   Genes: CJE102_RS02575 and CJE102_RS02580
   MetaNetX MNXR81688

10. 5-(2-Formylethyl)-4,6-dihydroxypicolinate: NADP+ Oxidoreductase
   5-(beta-Formylethyl)-4,6-dihydroxypicolinate + H2O + NADP+ <=> 5-(beta-Carboxyethyl)-4,6-dihydroxypicolinate + 2 H+ + NADPH  (cytosol)
   Genes: CJE102_RS06835 or WP_002868665.1

11. 5-(2-Formylethyl)-4,6-dihydroxypicolinate: NAD+ Oxidoreductase
   5-(beta-Formylethyl)-4,6-dihydroxypicolinate + H2O + NAD+ <=> 5-(beta-Carboxyethyl)-4,6-dihydroxypicolinate + 2 H+ + NADH  (cytosol)
   Genes: WP_002868665.1 or CJE102_RS06835

12. Catalase, EC 1.11.1.6
   2 3-hydroxyanthranilate + 4 O2 => Cinnavalininate + 2 Hydrogen peroxide + 4 H+ + 2 superoxide  (cytosol)
   Genes: WP_002868474.1 or CJE102_RS03620
   KEGG R02670

13. Picolinic Acid Decarboxylase, EC 4.1.1.45
   cis,cis-2-amino-3-(3-oxoprop-1-enyl)but-2-enedioate + H+ => 2-aminomuconate 6-semialdehyde(1-) + CO2  (cytosol)
   Genes: WP_002871874.1
   Rhea 16560; KEGG R04323; MetaNetX MNXR102410

Genes: WP_002871854.1, 889240.3.1233_2_5.peg, 889240.3.1232_1.peg, CJE102_RS02575, CJE102_RS02580, CJE102_RS06835, WP_002868665.1, WP_002868474.1, CJE102_RS03620, 889240.3.65_9.peg, WP_002871874.1, 889240.3.1234_6.peg, 889240.3.1235_11.peg, 889240.3.1236_10.peg, CJE102_RS02565, CJE102_RS02560, CJE102_RS06980